Oxidoreduction of electron transfer metabolites in an organism or community that the file does not name
Subsystem of SRR9274896.asm1 (Gibbons-Lab/2021_microbiome_course_data), a genome-scale metabolic model of an organism or community that the file does not name. It holds 3 reactions and 4 genes.
The model file names no subsystems; reactions are grouped by the subsystem or pathway that their identifiers have in BiGG, VMH, KEGG or MetaCyc, so a group may be only a fragment of its pathway.

- Oxidized ferredoxin + Hydrogen -> Reduced ferredoxin + 2 H+ in the cytosol. FNRR3, encoded by k141_276_9 or k141_953_8.
- 4.5 H+ [cytosol] + NADH [cytosol] + Ubiquinone-8 [cytosol] -> 3.5 H+ [extracellular space] + NAD+ [cytosol] + Ubiquinol-8 [cytosol]. NADH dehydrogenase (ubiquinone-8 & 3.5 protons) (EC 1.6.5.3), encoded by k141_276_10 and k141_276_8 and k141_276_9.
- H+ + NADPH + Succinyl-CoA <-> CoA + NADP+ + Succinic semialdehyde in the cytosol. Succinyl-coA reductase (NADPH) (EC 1.2.1.76), no gene assigned.